A KEGG organism pathway
Organism: Prodigiosinella confusarubida ATCC 39006 (Prokaryotes > Bacteria > Enterobacteria > Prodigiosinella) (part 6 of 10)
The steps and any description are KEGG's general ones. This genome's genes are matched to them by orthology.

## Reaction sequence 86 (genes listed for only part of it)
(3) 5-Hydroxyisourate <=> 5-Hydroxy-2-oxo-4-ureido-2,5-dihydro-1H-imidazole-5-carboxylate. 5-Hydroxyisourate + H2O <=> 5-Hydroxy-2-oxo-4-ureido-2,5-dihydro-1H-imidazole-5-carboxylate (R06601, EC 3.5.2.17). Catalysed by 5-hydroxyisourate hydrolase: uraH (CWC46_06780).
(4) 5-Hydroxy-2-oxo-4-ureido-2,5-dihydro-1H-imidazole-5-carboxylate <=> (S)-Allantoin. 5-Hydroxy-2-oxo-4-ureido-2,5-dihydro-1H-imidazole-5-carboxylate <=> (S)-Allantoin + CO2 (R06604, EC 4.1.1.97). Catalysed by 2-oxo-4-hydroxy-4-carboxy-5-ureidoimidazoline decarboxylase: uraD (CWC46_06785).
(5) (S)-Allantoin <=> Allantoate. (S)-Allantoin + H2O <=> Allantoate (R02425, EC 3.5.2.5). Catalysed by allantoinase: CWC46_07535.
(6) Allantoate <=> Urea. Reaction R02422. No gene is listed for this step.

## Reaction sequence 87 (genes listed for only part of it)
(1) L-Lysine <=> Cadaverine. Reaction R00462. No gene is listed for this step.
(2) Cadaverine <=> 5-Aminopentanal. Cadaverine + 2-Oxoglutarate <=> 5-Aminopentanal + L-Glutamate (R12214, EC 2.6.1.82). Catalysed by putrescine aminotransferase: ygjG (CWC46_17225).
(3) 5-Aminopentanal <=> 5-Aminopentanoate. 5-Aminopentanal + NAD+ + H2O <=> 5-Aminopentanoate + NADH + H+ (R12215, EC 1.2.1.19). Catalysed by aminobutyraldehyde dehydrogenase: patD (CWC46_17230), CWC46_21835, CWC46_21860.
(4) 5-Aminopentanoate <=> 5-Oxopentanoate. 5-Aminopentanoate + 2-Oxoglutarate <=> 5-Oxopentanoate + L-Glutamate (R02274, EC 2.6.1.48). Catalysed by 4-aminobutyrate aminotransferase / (S)-3-amino-2-methylpropionate transaminase / 5-aminovalerate transaminase: gabT.
(5) 5-Oxopentanoate <=> Glutarate. 5-Oxopentanoate + NAD+ + H2O <=> Glutarate + NADH + H+ (R02401, EC 1.2.1.20). Catalysed by succinate-semialdehyde dehydrogenase / glutarate-semialdehyde dehydrogenase: CWC46_09900, gabD.
(6) Glutarate + 2-Oxoglutarate <=> (S)-2-Hydroxyglutarate + Succinate. Reaction R12216. No gene is listed for this step.
(7) (S)-2-Hydroxyglutarate <=> 2-Oxoglutarate. Reaction R12217. No gene is listed for this step.

## Reaction sequence 88 (genes listed for only part of it)
(1) AMP <=> IMP. Reaction R00181. No gene is listed for this step.
(2) IMP <=> Inosine. IMP + H2O <=> Inosine + Orthophosphate (R01126, EC 3.1.3.5, 3.1.3.-). Catalysed by 5'-nucleotidase: CWC46_00135; GMP/IMP 5'-nucleotidase: CWC46_00625.
(3) From the substrate of step 1: AMP <=> Adenosine. AMP + H2O <=> Adenosine + Orthophosphate (R00183, EC 3.1.3.5). Catalysed by 5'-nucleotidase: CWC46_00135.
(4) Adenosine <=> Inosine. Adenosine + H2O <=> Inosine + Ammonia (R01560, EC 3.5.4.4). Catalysed by adenosine deaminase: CWC46_13655; purine-nucleoside/S-methyl-5'-thioadenosine phosphorylase / adenosine deaminase: CWC46_08425.
(5) Inosine <=> Hypoxanthine. Inosine + Orthophosphate <=> Hypoxanthine + alpha-D-Ribose 1-phosphate (R01863, EC 2.4.2.1). Catalysed by purine-nucleoside phosphorylase: deoD (CWC46_21910); purine-nucleoside/S-methyl-5'-thioadenosine phosphorylase / adenosine deaminase: CWC46_08425; purine/pyrimidine-nucleoside phosphorylase: CWC46_19175.
(6) Hypoxanthine <=> Xanthine. Reaction R01768 or R01769. No gene is listed for this step.
(7) Xanthine <=> Urate. Reaction R02103 or R02107. No gene is listed for this step.

## Reaction sequence 89 (genes listed for only part of it)
(1) L-Methionine <=> S-Adenosyl-L-methionine. Orthophosphate + Diphosphate + S-Adenosyl-L-methionine <=> ATP + L-Methionine + H2O (R00177, EC 2.5.1.6). Catalysed by S-adenosylmethionine synthetase: metK (CWC46_05655).
(2) S-Adenosyl-L-methionine <=> S-Adenosyl-L-homocysteine. S-Adenosyl-L-methionine + DNA cytosine <=> S-Adenosyl-L-homocysteine + 5-Methylcytosine in DNA (R04858, EC 2.1.1.37). Catalysed by DNA (cytosine-5)-methyltransferase 1: CWC46_07770, CWC46_14340.
(3) S-Adenosyl-L-homocysteine <=> L-Homocysteine. Reaction R00192. No gene is listed for this step.
(4) L-Serine + L-Homocysteine <=> L-Cystathionine. L-Serine + L-Homocysteine <=> L-Cystathionine + H2O (R01290, EC 4.2.1.22). Catalysed by cystathionine beta-synthase: CWC46_17315.

## Reaction sequence 90 (genes listed for only part of it)
(1) L-Arginine <=> Agmatine. L-Arginine <=> Agmatine + CO2 (R00566, EC 4.1.1.19). Catalysed by arginine decarboxylase: CWC46_05665.
(2) Agmatine <=> Putrescine. Reaction R01157. No gene is listed for this step.
(3) New starting compound: S-Adenosyl-L-methionine <=> S-Adenosylmethioninamine. S-Adenosyl-L-methionine + H+ <=> S-Adenosylmethioninamine + CO2 (R00178, EC 4.1.1.50). Catalysed by S-adenosylmethionine decarboxylase: CWC46_08555.
(4) S-Adenosylmethioninamine + Putrescine <=> Spermidine. S-Adenosylmethioninamine + Putrescine <=> 5'-Methylthioadenosine + Spermidine (R01920, EC 2.5.1.16). Catalysed by spermidine synthase: CWC46_08560.

## Reaction sequence 91 (genes listed for only part of it)
(1) Tetrahydrofolate <=> 5,10-Methylenetetrahydrofolate. 5,10-Methylenetetrahydrofolate + Glycine + H2O <=> Tetrahydrofolate + L-Serine (R00945, EC 2.1.2.1). Catalysed by glycine hydroxymethyltransferase: CWC46_09005, CWC46_13555.
(2) 5,10-Methylenetetrahydrofolate <=> 5,10-Methenyltetrahydrofolate. 5,10-Methylenetetrahydrofolate + NADP+ <=> 5,10-Methenyltetrahydrofolate + NADPH (R01220, EC 1.5.1.5). Catalysed by methylenetetrahydrofolate dehydrogenase (NADP+) / methenyltetrahydrofolate cyclohydrolase: CWC46_09655.
(3) 5,10-Methenyltetrahydrofolate <=> 10-Formyltetrahydrofolate. 5,10-Methenyltetrahydrofolate + H2O <=> 10-Formyltetrahydrofolate + H+ (R01655, EC 3.5.4.9). Catalysed by methylenetetrahydrofolate dehydrogenase (NADP+) / methenyltetrahydrofolate cyclohydrolase: CWC46_09655.
(4) 10-Formyltetrahydrofolate <=> Tetrahydrofolate. Reaction R00943. No gene is listed for this step.

## Reaction sequence 92 (genes listed for only part of it)
(1) Pyruvate <=> (R)-2-Methylmalate. Reaction R07399. No gene is listed for this step.
(2) (R)-2-Methylmalate <=> 2-Methylmaleate. (R)-2-Methylmalate <=> 2-Methylmaleate + H2O (R03896, EC 4.2.1.35). Catalysed by 3-isopropylmalate/(R)-2-methylmalate dehydratase large subunit: leuC, CWC46_15050; 3-isopropylmalate/(R)-2-methylmalate dehydratase small subunit: leuD.
(3) 2-Methylmaleate <=> D-erythro-3-Methylmalate. 2-Methylmaleate + H2O <=> D-erythro-3-Methylmalate (R03898, EC 4.2.1.35). Catalysed by 3-isopropylmalate/(R)-2-methylmalate dehydratase large subunit: leuC, CWC46_15050; 3-isopropylmalate/(R)-2-methylmalate dehydratase small subunit: leuD.
(4) D-erythro-3-Methylmalate <=> 2-Oxobutanoate. 2-Oxobutanoate + CO2 + NADH + H+ <=> D-erythro-3-Methylmalate + NAD+ (R00994, EC 1.1.1.85). Catalysed by 3-isopropylmalate dehydrogenase: leuB.

## Reaction sequence 93 (genes listed for only part of it)
(1) L-Methionine <=> S-Adenosyl-L-methionine. Reaction R00177 (metK), as in step 1 of reaction sequence 89.
(2) S-Adenosyl-L-methionine <=> S-Adenosyl-L-homocysteine. Reaction R10404. No gene is listed for this step.
(3) S-Adenosyl-L-homocysteine <=> S-Ribosyl-L-homocysteine. S-Adenosyl-L-homocysteine + H2O <=> S-Ribosyl-L-homocysteine + Adenine (R00194, EC 3.2.2.9). Catalysed by adenosylhomocysteine nucleosidase: CWC46_08680.
(4) S-Ribosyl-L-homocysteine <=> L-Homocysteine. S-Ribosyl-L-homocysteine <=> (S)-4,5-Dihydroxypentane-2,3-dione + L-Homocysteine (R01291, EC 4.4.1.21). Catalysed by S-ribosylhomocysteine lyase: CWC46_08345.
(5) L-Homocysteine <=> L-Cystathionine. Reaction R10305. No gene is listed for this step.
(6) L-Cystathionine <=> L-Cysteine. Reaction R01001. No gene is listed for this step.

## Reaction sequence 94 (genes listed for only part of it)
(1) GMP <=> Guanosine. GMP + H2O <=> Guanosine + Orthophosphate (R01227, EC 3.1.3.5, 3.1.3.-). Catalysed by 5'-nucleotidase: CWC46_00135; GMP/IMP 5'-nucleotidase: CWC46_00625.
(2) Guanosine <=> Guanine. Guanosine + Orthophosphate <=> Guanine + alpha-D-Ribose 1-phosphate (R02147, EC 2.4.2.1). Catalysed by purine-nucleoside phosphorylase: deoD; purine-nucleoside/S-methyl-5'-thioadenosine phosphorylase / adenosine deaminase: CWC46_08425; purine/pyrimidine-nucleoside phosphorylase: CWC46_19175.
(3) Guanine <=> Xanthine. Guanine + H2O <=> Xanthine + Ammonia (R01676, EC 3.5.4.3). Catalysed by guanine deaminase: guaD (CWC46_14980).
(4) Xanthine <=> Urate. Reaction R02103 or R02107. No gene is listed for this step.

## Reaction sequence 95 (genes listed for only part of it)
(1) Sedoheptulose 7-phosphate <=> D-glycero-alpha-D-manno-Heptose 7-phosphate (R09769, EC 5.3.1.28). Catalysed by D-sedoheptulose 7-phosphate isomerase: gmhA.
(2) D-glycero-alpha-D-manno-Heptose 7-phosphate <=> D-glycero-alpha-D-manno-Heptose 1,7-bisphosphate. Reaction R09770. No gene is listed for this step.
(3) D-glycero-alpha-D-manno-Heptose 1,7-bisphosphate <=> D-glycero-alpha-D-manno-Heptose 1-phosphate. D-glycero-alpha-D-manno-Heptose 1,7-bisphosphate + H2O <=> D-glycero-alpha-D-manno-Heptose 1-phosphate + Orthophosphate (R09771, EC 3.1.3.83). Catalysed by D-glycero-D-manno-heptose 1,7-bisphosphate phosphatase: CWC46_07405.
(4) D-glycero-alpha-D-manno-Heptose 1-phosphate <=> GDP-D-glycero-alpha-D-manno-heptose. Reaction R09772. No gene is listed for this step.

## Reaction sequence 96 (genes listed for only part of it)
(1) D-Glucose 1-phosphate <=> CDP-glucose. CTP + D-Glucose 1-phosphate <=> Diphosphate + CDP-glucose (R00956, EC 2.7.7.33). Catalysed by glucose-1-phosphate cytidylyltransferase: rfbF (CWC46_21615).
(2) CDP-glucose <=> CDP-4-dehydro-6-deoxy-D-glucose. CDP-glucose <=> CDP-4-dehydro-6-deoxy-D-glucose + H2O (R02426, EC 4.2.1.45). Catalysed by CDP-glucose 4,6-dehydratase: rfbG (CWC46_21630).
(3) CDP-4-dehydro-6-deoxy-D-glucose <=> CDP-4-dehydro-3,6-dideoxy-D-glucose. Reaction R03391 or R03392. No gene is listed for this step.
(4) CDP-4-dehydro-3,6-dideoxy-D-glucose <=> CDP-abequose. Reaction R08711. No gene is listed for this step.

## Further reactions
  3-Oxopropanoate <=> 3-Hydroxypropanoate. 3-Hydroxypropanoate + NADP+ <=> 3-Oxopropanoate + NADPH + H+ (R09289, EC 1.1.1.-). Catalysed by 3-hydroxy acid dehydrogenase / malonic semialdehyde reductase: CWC46_13585.
  3-Hydroxypropionyl-CoA <=> Propenoyl-CoA. 3-Hydroxypropionyl-CoA <=> Propenoyl-CoA + H2O (R03045, EC 4.2.1.17). Catalysed by 3-hydroxyacyl-CoA dehydrogenase / enoyl-CoA hydratase / 3-hydroxybutyryl-CoA epimerase: CWC46_10205; 3-hydroxyacyl-CoA dehydrogenase / enoyl-CoA hydratase / 3-hydroxybutyryl-CoA epimerase / enoyl-CoA isomerase: CWC46_00965.
  Propenoyl-CoA <=> Propanoyl-CoA. Propanoyl-CoA + NADP+ <=> Propenoyl-CoA + NADPH + H+ (R00919, EC 1.3.1.-). Catalysed by acrylyl-CoA reductase (NADPH): CWC46_00820.
  2-Hydroxymuconate <=> gamma-Oxalocrotonate (R03966, EC 5.3.2.6). Catalysed by 4-oxalocrotonate tautomerase: CWC46_03220.
  2-Hydroxy-5-methyl-cis,cis-muconate <=> 2-Oxo-5-methyl-cis-muconate (R05389, EC 5.3.2.6). Catalysed by 4-oxalocrotonate tautomerase: CWC46_03220.
  3-Oxo-OPC8-CoA <=> OPC6-CoA. OPC6-CoA + Acetyl-CoA <=> CoA + 3-Oxo-OPC8-CoA (R07891, EC 2.3.1.16). Catalysed by acetyl-CoA acyltransferase: CWC46_00970, CWC46_10200.
  3-Oxo-OPC6-CoA <=> OPC4-CoA. OPC4-CoA + Acetyl-CoA <=> CoA + 3-Oxo-OPC6-CoA (R07895, EC 2.3.1.16). Catalysed by acetyl-CoA acyltransferase: CWC46_00970, CWC46_10200.
  3-Oxo-OPC4-CoA <=> (+)-7-Isojasmonic acid CoA. (+)-7-Isojasmonic acid CoA + Acetyl-CoA <=> CoA + 3-Oxo-OPC4-CoA (R07899, EC 2.3.1.16). Catalysed by acetyl-CoA acyltransferase: CWC46_00970, CWC46_10200.
  2-Oxoglutarate + Acetyl-CoA <=> (R)-2-Hydroxybutane-1,2,4-tricarboxylate. Acetyl-CoA + H2O + 2-Oxoglutarate <=> (R)-2-Hydroxybutane-1,2,4-tricarboxylate + CoA (R00271, EC 2.3.3.14). Catalysed by homocitrate synthase NifV: nifV (CWC46_05375).
  2-Oxoglutarate <=> L-Glutamate. L-Glutamate + NADP+ + H2O <=> 2-Oxoglutarate + Ammonia + NADPH + H+ (R00248, EC 1.4.1.13). Catalysed by glutamate synthase (NADPH) large chain: CWC46_00380; glutamate synthase (NADPH) small chain: CWC46_00385.
  5'-Methylthioadenosine <=> 5-Methylthio-D-ribose. 5'-Methylthioadenosine + H2O <=> Adenine + 5-Methylthio-D-ribose (R01401, EC 3.2.2.9). Catalysed by adenosylhomocysteine nucleosidase: CWC46_08680.
  5'-Methylthioadenosine <=> S-Methyl-5-thio-D-ribose 1-phosphate. 5'-Methylthioadenosine + Orthophosphate <=> Adenine + S-Methyl-5-thio-D-ribose 1-phosphate (R01402, EC 2.4.2.28). Catalysed by purine-nucleoside/S-methyl-5'-thioadenosine phosphorylase / adenosine deaminase: CWC46_08425.
  4-Methylthio-2-oxobutanoic acid <=> L-Methionine. 4-Methylthio-2-oxobutanoic acid + L-Glutamate <=> L-Methionine + 2-Oxoglutarate (R07396, EC 2.6.1.57). Catalysed by aromatic-amino-acid transaminase: CWC46_06590.
  trans-Anhydromevalonate 5-phosphate <=> Isopentenyl phosphate. trans-Anhydromevalonate 5-phosphate <=> Isopentenyl phosphate + CO2 (R12895, EC 4.1.1.126). Catalysed by flavin prenyltransferase: CWC46_10335, CWC46_20475.
  L-Lysine <=> D-Lysine (R00460, EC 5.1.1.10). Catalysed by amino-acid racemase: CWC46_18430.
  L-2-Aminoadipate <=> 2-Oxoadipate. L-2-Aminoadipate + 2-Oxoglutarate <=> 2-Oxoadipate + L-Glutamate (R01939, EC 2.6.1.39). Catalysed by 2-aminoadipate transaminase: CWC46_03325.
  (R)-2-Hydroxyglutarate <=> 2-Oxoglutarate (R13036, EC 1.1.-.-). Catalysed by (R)-2-hydroxyglutarate dehydrogenase: CWC46_12075.
  Hydroxypyruvate <=> D-Glycerate. D-Glycerate + NAD+ <=> Hydroxypyruvate + NADH + H+ (R01388, EC 1.1.1.81). Catalysed by glyoxylate/hydroxypyruvate/2-ketogluconate reductase: CWC46_01525; glyoxylate/hydroxypyruvate reductase: CWC46_17070.
  D-Glycerate <=> 2-Phospho-D-glycerate. D-Glycerate + ATP <=> 2-Phospho-D-glycerate + ADP (R08572, EC 2.7.1.165). Catalysed by glycerate 2-kinase: CWC46_07235.
  2-Phosphoglycolate <=> Glycolate. 2-Phosphoglycolate + H2O <=> Glycolate + Orthophosphate (R01334, EC 3.1.3.18). Catalysed by phosphoglycolate phosphatase: CWC46_00550, CWC46_11155.
  Glyoxylate + L-Glutamate <=> 2-Oxoglutarate + Glycine. Glycine + 2-Oxoglutarate <=> Glyoxylate + L-Glutamate (R00372, EC 2.6.1.-). Catalysed by 2-aminoadipate transaminase: CWC46_03325.
  Glyoxylate <=> Glycine. L-Alanine + Glyoxylate <=> Pyruvate + Glycine (R00369, EC 2.6.1.-). Catalysed by 2-aminoadipate transaminase: CWC46_03325.
  Hydroxypyruvate <=> D-Glycerate. D-Glycerate + NADP+ <=> Hydroxypyruvate + NADPH + H+ (R01392, EC 1.1.1.79, 1.1.1.81). Catalysed by glyoxylate/hydroxypyruvate/2-ketogluconate reductase: CWC46_01525; glyoxylate/hydroxypyruvate reductase: CWC46_17070.
  4-Methoxy-2,2'-bipyrrole-5-carbaldehyde + 2-Undecylpyrrole <=> Undecylprodigiosin. 4-Methoxy-2,2'-bipyrrole-5-carbaldehyde + 2-Undecylpyrrole + ATP <=> Undecylprodigiosin + ADP + Orthophosphate (R11673). Catalysed by prodigiosin/undecylprodigiosin synthetase: CWC46_20690.
  Uridine <=> alpha-D-Ribose 1-phosphate. Uridine + Orthophosphate <=> Uracil + alpha-D-Ribose 1-phosphate (R01876, EC 2.4.2.2, 2.4.2.3). Catalysed by uridine phosphorylase: CWC46_01960; purine/pyrimidine-nucleoside phosphorylase: CWC46_19175.
  D-Xylulose <=> D-Xylulose 5-phosphate. ATP + D-Xylulose <=> ADP + D-Xylulose 5-phosphate (R01639, EC 2.7.1.17). Catalysed by xylulokinase: CWC46_01355, CWC46_13150.
  Cob(II)yrinate a,c diamide <=> Adenosyl cobyrinate a,c diamide. 2 ATP + 2 Cob(II)yrinate a,c diamide + [Reduced NADPH---hemoprotein reductase] <=> 2 Triphosphate + 2 Adenosyl cobyrinate a,c diamide + [Oxidized NADPH---hemoprotein reductase] (R12184, EC 2.5.1.17). Catalysed by cob(I)alamin adenosyltransferase: cobO (CWC46_13820).
  5-Carboxy-2-pentenoyl-CoA <=> (3S)-3-Hydroxyadipyl-CoA. 5-Carboxy-2-pentenoyl-CoA + H2O <=> (3S)-3-Hydroxyadipyl-CoA (R06942, EC 4.2.1.17). Catalysed by 3-hydroxyacyl-CoA dehydrogenase / enoyl-CoA hydratase / 3-hydroxybutyryl-CoA epimerase: CWC46_10205; 3-hydroxyacyl-CoA dehydrogenase / enoyl-CoA hydratase / 3-hydroxybutyryl-CoA epimerase / enoyl-CoA isomerase: CWC46_00965.
  (3S)-3-Hydroxyadipyl-CoA <=> 3-Oxoadipyl-CoA. (3S)-3-Hydroxyadipyl-CoA + NAD+ <=> 3-Oxoadipyl-CoA + NADH + H+ (R06941, EC 1.1.1.157, 1.1.1.35). Catalysed by 3-hydroxybutyryl-CoA dehydrogenase: CWC46_10595; 3-hydroxyacyl-CoA dehydrogenase / enoyl-CoA hydratase / 3-hydroxybutyryl-CoA epimerase: CWC46_10205; 3-hydroxyacyl-CoA dehydrogenase / enoyl-CoA hydratase / 3-hydroxybutyryl-CoA epimerase / enoyl-CoA isomerase: CWC46_00965.
  3-Oxoadipyl-CoA <=> Succinyl-CoA. Succinyl-CoA + Acetyl-CoA <=> CoA + 3-Oxoadipyl-CoA (R00829, EC 2.3.1.16). Catalysed by acetyl-CoA acyltransferase: CWC46_00970, CWC46_10200.
  Coproporphyrin III <=> Fe-coproporphyrin III. Fe-coproporphyrin III + 2 H+ <=> Coproporphyrin III + Fe2+ (R11329, EC 4.99.1.9). Catalysed by protoporphyrin/coproporphyrin ferrochelatase: CWC46_18790.
  L-Leucine <=> 4-Methyl-2-oxopentanoate. L-Leucine + 2-Oxoglutarate <=> 4-Methyl-2-oxopentanoate + L-Glutamate (R01090, EC 2.6.1.42). Catalysed by branched-chain amino acid aminotransferase: CWC46_03735, CWC46_06465.
  3-Methylbutanoyl-CoA <=> 3-Methylcrotonyl-CoA. 3-Methylbutanoyl-CoA + FAD <=> 3-Methylcrotonyl-CoA + FADH2 (R04095, EC 1.3.8.7). Catalysed by acyl-CoA dehydrogenase: CWC46_16195.
  Oxaloacetate <=> L-Aspartate. L-Aspartate + 2-Oxoglutarate <=> Oxaloacetate + L-Glutamate (R00355, EC 2.6.1.1). Catalysed by aspartate aminotransferase: CWC46_03450, CWC46_15040; aspartate aminotransferase: CWC46_11975.
  Pyruvate <=> L-Alanine. L-Alanine + 2-Oxoglutarate <=> Pyruvate + L-Glutamate (R00258, EC 2.6.1.2). Catalysed by alanine-synthesizing transaminase: CWC46_10435.
  N-Acetyl-L-citrulline <=> L-Citrulline. N-Acetyl-L-citrulline + H2O <=> Acetate + L-Citrulline (R09107, EC 3.5.1.16). Catalysed by acetylornithine deacetylase: CWC46_01980, CWC46_08100.
  Anthraniloyl-CoA <=> 2-Methylquinolin-4-ol. Anthraniloyl-CoA + 2 Malonyl-CoA <=> 2-Methylquinolin-4-ol + 3 CO2 + 3 CoA (R12049, EC 2.3.1.-). Catalysed by acyl carrier protein: CWC46_02610, CWC46_02615, CWC46_11785.
  Indoleglycerol phosphate <=> Indole. Indoleglycerol phosphate <=> Indole + D-Glyceraldehyde 3-phosphate (R02340, EC 4.2.1.20). Catalysed by tryptophan synthase alpha chain: CWC46_13865; tryptophan synthase beta chain: trpB.
  Nitrogen <=> Ammonia. 16 ATP + Nitrogen + 8 Reduced ferredoxin + 8 H+ + 16 H2O <=> 16 Orthophosphate + 16 ADP + 8 Oxidized ferredoxin + 2 Ammonia + Hydrogen (R05185, EC 1.18.6.1). Catalysed by nitrogenase molybdenum-iron protein alpha chain: nifD (CWC46_05330); nitrogenase iron protein NifH: nifH (CWC46_05325); nitrogenase molybdenum-iron protein beta chain: nifK (CWC46_05335).
  Acetate <=> Acetyl-CoA. ATP + Acetate + CoA <=> AMP + Diphosphate + Acetyl-CoA (R00235, EC 6.2.1.1). Catalysed by acetyl-CoA synthetase: acs (CWC46_21480).
  L-Gulonate <=> L-Gulono-1,4-lactone. L-Gulono-1,4-lactone + H2O <=> L-Gulonate (R02933, EC 3.1.1.17). Catalysed by gluconolactonase: CWC46_05695.
  CO2 <=> Formate. CO2 + Hydrogen <=> Formate (R12754, EC 1.17.98.5). Catalysed by formate dehydrogenase (hydrogenase) / hydrogen-dependent carbon dioxide reductase: CWC46_17405.
  5,10-Methylenetetrahydrofolate <=> 5-Methyltetrahydrofolate. 5-Methyltetrahydrofolate + NAD+ <=> 5,10-Methylenetetrahydrofolate + NADH + H+ (R07168, EC 1.5.1.54). Catalysed by methylenetetrahydrofolate reductase (NADH): metF (CWC46_03595).
  L-4-Hydroxyphenylglycine + L-Arginine + L-Serine <=> Nocardicin G. 5 ATP + 3 L-4-Hydroxyphenylglycine + L-Arginine + L-Serine + H2O <=> 5 AMP + 5 Diphosphate + Nocardicin G + L-4-Hydroxyphenylglycyl-L-arginine (R10880). Catalysed by MbtH protein: CWC46_10845.
  O-Phospho-L-serine <=> N-[(2S)-2-Amino-2-carboxyethyl]-L-glutamate. O-Phospho-L-serine + L-Glutamate <=> N-[(2S)-2-Amino-2-carboxyethyl]-L-glutamate + Orthophosphate (R11705, EC 2.5.1.140). Catalysed by N-(2-amino-2-carboxyethyl)-L-glutamate synthase: CWC46_12165.
  Thiamin monophosphate <=> Thiamine. Thiamin monophosphate + H2O <=> Thiamine + Orthophosphate (R02135, EC 3.1.3.100). Catalysed by ribosome biogenesis GTPase / thiamine phosphate phosphatase: CWC46_05245.
  2-trans,6-trans-Farnesal <=> Farnesoic acid. 2-trans,6-trans-Farnesal + NAD+ + H2O <=> Farnesoic acid + NADH + H+ (R08146, EC 1.2.1.3). Catalysed by aldehyde dehydrogenase (NAD+): CWC46_09200, CWC46_17115, CWC46_22080.
  L-Threonine <=> 2-Oxobutanoate. L-Threonine <=> 2-Oxobutanoate + Ammonia (R00996, EC 4.3.1.19). Catalysed by threonine dehydratase: ilvA (CWC46_03745).
  7,8-Dihydroneopterin 3'-triphosphate <=> 6-Pyruvoyltetrahydropterin. 7,8-Dihydroneopterin 3'-triphosphate <=> 6-Pyruvoyltetrahydropterin + Triphosphate (R04286, EC 4.2.3.12). Catalysed by 6-pyruvoyltetrahydropterin/6-carboxytetrahydropterin synthase: queD.
  Ammonia <=> L-Glutamine. ATP + L-Glutamate + Ammonia <=> ADP + Orthophosphate + L-Glutamine (R00253, EC 6.3.1.2). Catalysed by glutamine synthetase: glnA (CWC46_02175).
  (2R)-3-Sulfolactate <=> 3-Sulfopyruvate. (2R)-3-Sulfolactate + NAD+ <=> 3-Sulfopyruvate + NADH + H+ (R07136, EC 1.1.1.37). Catalysed by malate dehydrogenase: CWC46_22190.
  L-2-Aminoadipate <=> LysW-gamma-L-alpha-aminoadipate. L-2-Aminoadipate + alpha-Aminoadipate carrier protein LysW + ATP <=> LysW-gamma-L-alpha-aminoadipate + ADP + Orthophosphate (R09775, EC 6.3.2.43). Catalysed by [lysine-biosynthesis-protein LysW]---L-2-aminoadipate ligase: CWC46_09285.
  4-Maleylacetoacetate <=> 4-Fumarylacetoacetate (R03181, EC 5.2.1.2). Catalysed by maleylacetoacetate isomerase: maiA (CWC46_00200).
  3-Oxopropanoate <=> Acetyl-CoA. 3-Oxopropanoate + CoA + NAD+ <=> Acetyl-CoA + CO2 + NADH + H+ (R00705, EC 1.2.1.18, 1.2.1.27). Catalysed by malonate-semialdehyde dehydrogenase (acetylating) / methylmalonate-semialdehyde dehydrogenase: mmsA (CWC46_21310).
  3-Oxopropanoate <=> Acetyl-CoA. 3-Oxopropanoate + CoA + NADP+ <=> Acetyl-CoA + CO2 + NADPH + H+ (R00706, EC 1.2.1.18). Catalysed by malonate-semialdehyde dehydrogenase (acetylating) / methylmalonate-semialdehyde dehydrogenase: mmsA.
  O-Phospho-L-homoserine <=> L-Threonine. O-Phospho-L-homoserine + H2O <=> L-Threonine + Orthophosphate (R01466, EC 4.2.3.1). Catalysed by threonine synthase: CWC46_05805.
  Reduced FMN <=> FMN. Reduced FMN + NAD+ <=> FMN + NADH + H+ (R05705, EC 1.5.1.41). Catalysed by NAD(P)H-flavin reductase: CWC46_00975.
  1-Dephospho-KDO2-lipid A <=> 1-PEtN-KDO2-lipid A. Phosphatidylethanolamine + 1-Dephospho-KDO2-lipid A <=> Diacylglycerol + 1-PEtN-KDO2-lipid A (R12202, EC 2.7.8.43). Catalysed by lipid A ethanolaminephosphotransferase: CWC46_04655.
  L-Serine <=> Pyruvate. L-Serine <=> Pyruvate + Ammonia (R00220, EC 4.3.1.17, 4.3.1.19). Catalysed by L-serine dehydratase: CWC46_09610, CWC46_14505; threonine dehydratase: ilvA.
  3-Aminopropanal <=> beta-Alanine. 3-Aminopropanal + NAD+ + H2O <=> beta-Alanine + NADH + H+ (R00904, EC 1.2.1.3). Catalysed by aldehyde dehydrogenase (NAD+): CWC46_09200, CWC46_17115, CWC46_22080.
  8-Amino-7-(carboxyamino)nonanoate <=> Dethiobiotin. 8-Amino-7-(carboxyamino)nonanoate + ATP <=> Dethiobiotin + ADP + Orthophosphate (R12934, EC 6.3.3.3). Catalysed by dethiobiotin synthetase: bioD, CWC46_13605.
  Decaprenol phosphate + UDP-N-acetyl-D-glucosamine <=> GlcNAc-pyrophosphoryldecaprenol. UDP-N-acetyl-D-glucosamine + Decaprenol phosphate <=> UMP + GlcNAc-pyrophosphoryldecaprenol (R12075, EC 2.7.8.35). Catalysed by UDP-GlcNAc:undecaprenyl-phosphate/decaprenyl-phosphate GlcNAc-1-phosphate transferase: CWC46_03810.
  1D-myo-Inositol 3-phosphate <=> myo-Inositol. 1D-myo-Inositol 3-phosphate + H2O <=> myo-Inositol + Orthophosphate (R01187, EC 3.1.3.25). Catalysed by myo-inositol-1(or 4)-monophosphatase: CWC46_09040, CWC46_09400, CWC46_13430.
  N4-Acetylaminobutanal <=> 4-Acetamidobutanoate. N4-Acetylaminobutanal + NAD+ + H2O <=> 4-Acetamidobutanoate + NADH + H+ (R05050, EC 1.2.1.3). Catalysed by aldehyde dehydrogenase (NAD+): CWC46_09200, CWC46_17115, CWC46_22080.
  gamma-L-Glutamylputrescine <=> gamma-Glutamyl-gamma-aminobutyraldehyde. gamma-L-Glutamylputrescine + H2O + Oxygen <=> gamma-Glutamyl-gamma-aminobutyraldehyde + Ammonia + Hydrogen peroxide (R07415, EC 1.4.3.-). Catalysed by gamma-glutamylputrescine oxidase: CWC46_21215.
  6-Phospho-D-gluconate <=> 2-Dehydro-3-deoxy-6-phospho-D-gluconate. 6-Phospho-D-gluconate <=> 2-Dehydro-3-deoxy-6-phospho-D-gluconate + H2O (R02036, EC 4.2.1.12). Catalysed by phosphogluconate dehydratase: CWC46_04045.
  (S)-Malate <=> Pyruvate + CO2. (S)-Malate + NADP+ <=> Pyruvate + CO2 + NADPH + H+ (R00216, EC 1.1.1.40). Catalysed by malate dehydrogenase (oxaloacetate-decarboxylating)(NADP+): CWC46_21025.
  sn-Glycerol 3-phosphate <=> 1-Acyl-sn-glycerol 3-phosphate. sn-Glycerol 3-phosphate + Acyl-CoA <=> 1-Acyl-sn-glycerol 3-phosphate + CoA (R00851, EC 2.3.1.15). Catalysed by glycerol-3-phosphate O-acyltransferase: CWC46_22360.
  1-Acyl-sn-glycerol 3-phosphate <=> Phosphatidate. Phosphatidate + CoA <=> 1-Acyl-sn-glycerol 3-phosphate + Acyl-CoA (R02241, EC 2.3.1.51). Catalysed by 1-acyl-sn-glycerol-3-phosphate acyltransferase: CWC46_00230.
  2,5-Dioxopentanoate <=> 2-Oxoglutarate. 2,5-Dioxopentanoate + NADP+ + H2O <=> 2-Oxoglutarate + NADPH + H+ (R00264, EC 1.2.1.3). Catalysed by aldehyde dehydrogenase (NAD+): CWC46_09200, CWC46_17115, CWC46_22080.
  (S)-1-Pyrroline-5-carboxylate <=> L-Proline. L-Proline + NAD+ <=> (S)-1-Pyrroline-5-carboxylate + NADH + H+ (R01248, EC 1.5.1.2). Catalysed by pyrroline-5-carboxylate reductase: CWC46_06950, CWC46_22485.
  1,6-Anhydro-N-acetyl-beta-muramate <=> N-Acetylmuramic acid 6-phosphate. ATP + 1,6-Anhydro-N-acetyl-beta-muramate + H2O <=> ADP + N-Acetylmuramic acid 6-phosphate (R12755, EC 2.7.1.170). Catalysed by anhydro-N-acetylmuramic acid kinase: CWC46_12275.
  Prephenate <=> L-Arogenate. Oxaloacetate + L-Arogenate <=> L-Aspartate + Prephenate (R01731, EC 2.6.1.57). Catalysed by aromatic-amino-acid transaminase: CWC46_06590.
  alpha-D-Glucose 6-phosphate <=> D-Glucose 1-phosphate. D-Glucose 1-phosphate <=> alpha-D-Glucose 6-phosphate (R00959, EC 5.4.2.2). Catalysed by phosphoglucomutase: CWC46_18195.
  Pectin <=> Pectate. Pectin + n H2O <=> n Methanol + Pectate (R02362, EC 3.1.1.11). Catalysed by pectinesterase: CWC46_08990, CWC46_16485.
  4,5-Dihydroxyphthalate <=> 3,4-Dihydroxybenzoate. 4,5-Dihydroxyphthalate <=> 3,4-Dihydroxybenzoate + CO2 (R01635, EC 4.1.1.55). Catalysed by 4,5-dihydroxyphthalate decarboxylase: CWC46_04620.
  L-Ornithine <=> D-Ornithine (R00672, EC 5.1.1.10). Catalysed by amino-acid racemase: CWC46_18430.
  L-Arogenate <=> L-Phenylalanine. L-Arogenate <=> L-Phenylalanine + H2O + CO2 (R00691, EC 4.2.1.51, 4.2.1.91). Catalysed by cyclohexadienyl dehydratase: CWC46_06605; chorismate mutase / prephenate dehydratase: pheA.
  N-Acetyl-D-glucosamine <=> N-Acetyl-D-glucosamine 6-phosphate. ATP + N-Acetyl-D-glucosamine <=> ADP + N-Acetyl-D-glucosamine 6-phosphate (R01201, EC 2.7.1.59). Catalysed by N-acetylglucosamine kinase: CWC46_11915.
  L-Ornithine <=> Putrescine. L-Ornithine <=> Putrescine + CO2 (R00670, EC 4.1.1.17). Catalysed by ornithine decarboxylase: speF (CWC46_16980), CWC46_19755.
  Nitrate <=> Nitrite. Nitrate + Hydroquinone <=> Nitrite + Quinone + H2O (R09497, EC 1.7.5.1). Catalysed by nitrate reductase / nitrite oxidoreductase, alpha subunit: CWC46_12605; nitrate reductase / nitrite oxidoreductase, beta subunit: narH; nitrate reductase gamma subunit: narI.
  GDP-4-dehydro-6-deoxy-D-mannose <=> GDP-L-fucose. GDP-L-fucose + NADP+ <=> GDP-4-dehydro-6-deoxy-D-mannose + NADPH + H+ (R05692, EC 1.1.1.271). Catalysed by GDP-L-fucose synthase: CWC46_09850.
  UDP-glucuronate <=> UDP-D-galacturonate (R01385, EC 5.1.3.6). Catalysed by UDP-glucuronate 4-epimerase: CWC46_17860.
  Hexadecanoic acid <=> Palmitoyl-CoA. ATP + Hexadecanoic acid + CoA <=> AMP + Palmitoyl-CoA + Diphosphate (R01280, EC 6.2.1.3). Catalysed by long-chain-fatty-acid---CoA ligase: CWC46_02090, CWC46_06090, CWC46_14465, CWC46_20780.

This pathway is Metabolic pathways - Prodigiosinella confusarubida ATCC 39006.
KEGG pathway serq01100
